One subsystem of iYLI647 (yanglu12/FBA_Analysis), a genome-scale metabolic model of Yarrowia lipolytica CLIB122: 10 reactions.

1. 6 phospho D glucono 1 5 lactone endoplasmic reticular transport via diffusion
   6 phospho D glucono 1 5 lactone [cytoplasm] <=> 6 phospho D glucono 1 5 lactone [endoplasmic_reticulum]

2. H2O endoplasmic reticulum transport
   H2O [cytoplasm] <=> H2O [endoplasmic_reticulum]

3. dolichol phosphate endoplasmic reticular transport via proton symport
   H [cytoplasm] + Dolichol_phosphate [cytoplasm] <=> Dolichol_phosphate [endoplasmic_reticulum] + H [endoplasmic_reticulum]

4. ergosterol endoplasmic reticular transport
   Ergosterol [endoplasmic_reticulum] <=> Ergosterol [cytoplasm]

5. Ergosta 5 6 22 24 28 tetraen 3beta ol endoplamic reticular transport
   Ergosta 5 7 22 24 28 tetraen 3beta ol [cytoplasm] <=> Ergosta 5 7 22 24 28 tetraen 3beta ol [endoplasmic_reticulum]

6. glucose 6 phosphate endoplasmic reticular transport via diffusion
   D Glucose 6 phosphate [cytoplasm] <=> D Glucose 6 phosphate [endoplasmic_reticulum]

7. mannan endoplasmic reticulum transport via diffusion
   Mannan [cytoplasm] <=> Mannan [endoplasmic_reticulum]

8. O2 transport endoplasmic reticulum
   O2 [cytoplasm] <=> O2 [endoplasmic_reticulum]

9. Squalene 2 3 epoxide endoplamic reticular transport
   S Squalene 2 3 epoxide [endoplasmic_reticulum] <=> S Squalene 2 3 epoxide [cytoplasm]

10. squalene endoplamic reticular transport
   Squalene [cytoplasm] <=> Squalene [endoplasmic_reticulum]

Subsystem: Transport Endoplasmic Reticular